One subsystem of Path2Models BMID000000142652, a genome-scale metabolic model of Helicobacter pylori (strain F16): 5 reactions and 4 genes.
The model assigns no subsystems; reactions are grouped by the KEGG pathway of their KEGG reaction, so a group may be only a fragment of its pathway. Arrows are two-way because the pipeline did not curate directions.

reaction | equation | compartment | EC | gene rule | PMID
R07765 | H(+) + NADH(2-) + (2E)-Octadecenoyl-[acp] ⇌ Octadecanoyl-[acyl-carrier protein] + NAD(+) | intracellular | 1.3.1.93 | HPF16_0201 | -
R07764 | H2O + (2E)-Octadecenoyl-[acp] ⇌ 3-Hydroxyoctadecanoyl-[acp] | intracellular | 4.2.1.134 | HPF16_0027 | -
R07763 | H(+) + 3-Oxostearoyl-[acp] + NADPH ⇌ 3-Hydroxyoctadecanoyl-[acp] + NADP(+) | intracellular | 1.1.1.100 | HPF16_0798 | -
R07759 | H(+) + 3-oxooctadecanoyl-CoA(4-) + NADPH ⇌ 3-hydroxyoctadecanoyl-CoA(4-) + NADP(+) | intracellular | 1.1.1.-, 1.1.1.211, 1.1.1.330 | HPF16_0798 | -
R07762 | CO(2) + 3-Oxostearoyl-[acp] + holo-[acyl-carrier protein] ⇌ carboxyacetyl-[acyl-carrier protein] + palmitoyl-[acyl-carrier protein] | intracellular | 2.3.1.179, 2.3.1.199, 2.3.1.41 | HPF16_0800 | -

Genes: HPF16_0201, HPF16_0027, HPF16_0800, HPF16_0798

Subsystem: Biosynthesis of unsaturated fatty acids